blankName (saracardoso/Metabolic_Models): Cholesterol metabolism
Organism: Homo sapiens
57 reactions and 31 genes.

reaction | equation | compartment | EC | gene rule | PMID
MAR01437 | acetoacetyl-CoA + acetyl-CoA + H2O -> CoA + H+ + HMG-CoA | cytosol | 2.3.3.10 | HMGCS1 | 7913309, 11087424, 11108725, 1358203, 7893153
MAR01451 | (R)-5-diphosphomevalonate + ATP -> ADP + CO2 + isopentenyl-pPP + Pi | cytosol | 4.1.1.33 | MVD | 8626466, 11108725, 12121718, 12520181, 12736493, 12913254, 14972328, 15467276, 17180682, 8626466, 9375384
MAR01457 | dimethylallyl-PP + isopentenyl-pPP -> geranyl-PP + PPi | cytosol | 2.5.1.1, 2.5.1.10, 2.5.1.29 | GGPS1 or FDPS | 10026212, 9741684, 16684881, 11108725, 12121718, 17180682, 7295734, 8119922, 8188698
MAR01460 | geranyl-PP + isopentenyl-pPP -> farnesyl-PP + PPi | cytosol | 2.5.1.1, 2.5.1.10, 2.5.1.29 | GGPS1 or FDPS | 10026212, 9741684, 16684881, 11108725, 12121718, 17180682, 7295734, 8119922, 8188698
MAR01531 | H+ + NADH + O2 + provitamin D3 -> 27alpha-hydroxy-7-dehydrocholesterol + H2O + NAD+ | cytosol | 1.14.13.15 | CYP27A1 | 11254748, 12581873
MAR01570 | H+ + NADPH + zymosterol -> cholestenol + NADP+ | cytosol | 1.3.1.72 | DHCR24 | 12162789, 9291139, 9638657
MAR01577 | HMG-CoA -> acetoacetate + acetyl-CoA | mitochondria | 4.1.3.4 | HMGCL or HMGCLL1 | 8440722, 164460, 8440722
MAR01576 | acetoacetate + ATP + CoA -> acetoacetyl-CoA + AMP + PPi | mitochondria | 6.2.1.16 | AACS | 4073493 Closed in the default model.
MAR03105 | acetoacetyl-CoA + CoA <-> 2 acetyl-CoA | peroxisome | 2.3.1.9 | ACAT2 | 10064897, 10806397, 1121274, 11330060, 15733928, 1679347, 16927236, 17236799, 1735445, 1979337, 3194209, 6131897, 6378901, 7911016, 8241273
MAR04630 | 2 H+ + HMG-CoA + 2 NADPH -> (R)-mevalonate + CoA + 2 NADP+ | peroxisome | 1.1.1.34 | HMGCR | 10698924, 11108725, 12454262, 3745272, 3883347 Closed in the default model.
MAR01520: Mevalonate Kinase (ATP) | (R)-mevalonate + ATP -> ADP + H+ + (R)-5-phosphomevalonate | peroxisome | 2.7.1.36 | MVK | 11111079
MAR01628: Phosphomevalonate Kinase | ATP + (R)-5-phosphomevalonate -> ADP + (R)-5-diphosphomevalonate | peroxisome | 2.7.4.2 | PMVK | 11111079
MAR00441: Diphosphomevalonate Decarboxylase | ATP + (R)-5-diphosphomevalonate -> ADP + CO2 + isopentenyl-pPP + Pi | peroxisome | 4.1.1.33 | MVD | 8188698
MAR00285: Dimethylallyltranstransferase | isopentenyl-pPP + dimethylallyl-PP -> PPi + geranyl-PP | peroxisome | 2.5.1.1 | FDPS | 8188698
MAR01397: Geranyltranstransferase | isopentenyl-pPP + geranyl-PP -> PPi + farnesyl-PP | peroxisome | 2.5.1.10 | FDPS | 8188698
MAR01468: Isopentenyl-Diphosphate D-Isomerase | isopentenyl-pPP <-> dimethylallyl-PP | peroxisome | 5.3.3.2 | IDI1 or IDI2 | 11111079
MAR01449: Hydroxymethylglutaryl Coenzyme A Lyase | HMG-CoA -> acetyl-CoA + acetoacetate | peroxisome | 4.1.3.4 | HMGCL | 11111079
MAR01497: Cytochrome P450 Lanosterol 14-Alpha-Demethylase (NADP) | 2 H+ + lanosterol + 3 NADPH + 3 O2 -> 4,4-dimethyl-5alpha-cholesta-8,14,24-trien-3beta-ol + formate + 4 H2O + 3 NADP+ | cytosol | 1.14.14.1 | CYP4F8 | 10405341
MAR01578: Cholesterol Monooxygenase | cholesterol + H+ + NADPH + O2 -> H2O + NADP+ + 20-hydroxycholesterol | mitochondria | - | - | 1525048 Closed in the default model.
MAR01715: Squalene Synthase | H+ + NADPH + 2 farnesyl-PP -> NADP+ + 2 PPi + squalene | endoplasmic reticulum | 2.5.1.21 | FDFT1 | 1318747
MAR01714: Squalene Epoxidase, Endoplasmic Reticular (NADP) | H+ + NADPH + O2 + squalene -> H2O + NADP+ + squalene 2,3-oxide | endoplasmic reticulum | 1.14.99.7 | SQLE | 1964954
MAR01498: Lanosterol Synthase | squalene 2,3-oxide -> lanosterol | endoplasmic reticulum | 5.4.99.7 | LSS | 17925399, 17925400, 18830876, 18830877
MAR02200: Lanosterol, NADPH:Oxygen Oxidoreductase (14-Methyl Cleaving) | 2 H+ + 3 NADPH + 3 O2 + lanosterol -> formate + 4 H2O + 3 NADP+ + 4,4-dimethyl-5alpha-cholesta-8,14,24-trien-3beta-ol | endoplasmic reticulum | 1.14.13.70 | CYP51A1 | 11969204, 7946524
MAR00101: C-14 Sterol Reductase | H+ + NADPH + 4,4-dimethyl-5alpha-cholesta-8,14,24-trien-3beta-ol -> NADP+ + 14-demethyllanosterol | endoplasmic reticulum | 1.3.1.70 | TM7SF2 | 16784888
MAR00116: C-4 Sterol Methyl Oxidase (4, 4-Dimethylzymosterol) | 3 H+ + 3 NADPH + 3 O2 + 14-demethyllanosterol -> 4 H2O + 3 NADP+ + 4alpha-carboxy-4beta-methyl-5alpha-cholesta-8,24-dien-3beta-ol | endoplasmic reticulum | 4.2.1.17 | MSMO1 | -
MAR00113: C-3 Sterol Dehydrogenase (4-Methylzymosterol) | NADP+ + 4alpha-carboxy-4beta-methyl-5alpha-cholesta-8,24-dien-3beta-ol -> CO2 + H+ + NADPH + 3-keto-4-methylzymosterol | endoplasmic reticulum | - | NSDHL | 10710235, 14506130
MAR00117: C-4 Methyl Sterol Oxidase | NADP+ + O2 + 3-keto-4-methylzymosterol -> CO2 + H+ + NADPH + Zymosterol Intermediate 2 | endoplasmic reticulum | - | NSDHL | -
MAR00115: C-3 Sterol Keto Reductase (Zymosterol) | H+ + NADPH + Zymosterol Intermediate 2 -> NADP+ + zymosterol | endoplasmic reticulum | 4.2.1.17 | HSD17B4 | 12829805
MAR00443: 3-Beta-Hydroxysteroid-Delta (8), Delta (7)-Isomerase | zymosterol -> 5alpha-cholesta-7,24-dien-3beta-ol | endoplasmic reticulum | 5.3.3.5 | EBP | 10391219
MAR01508: Lathosterol Oxidase | H+ + NADPH + O2 + 5alpha-cholesta-7,24-dien-3beta-ol -> 2 H2O + NADP+ + 7-dehydrodesmosterol | endoplasmic reticulum | 1.3.3.2 | SC5D | 10344195
MAR00227: 7-Dehydrocholesterol Reductase | H+ + NADPH + 7-dehydrodesmosterol -> NADP+ + desmosterol | endoplasmic reticulum | 1.3.1.21 | DHCR7 | 9465114
MAR00222: 24-Dehydrocholesterol Reductase [Precursor] | FADH2 + desmosterol -> cholesterol + FAD | endoplasmic reticulum | 2.3.1.42 | DHCR24 | 17984220, 19520779, 19520780 Closed in the default model.
MAR08218: Desmosterol Reductase | H+ + NADPH + desmosterol -> cholesterol + NADP+ | endoplasmic reticulum | - | DHCR24 | 17015489, 18216769, 6833883, 11229876 Closed in the default model.
MAR02337: Delta24-Sterol Reductase | H+ + NADPH + zymosterol <-> NADP+ + cholestenol | endoplasmic reticulum | 1.3.1.72 | DHCR24 | 12162789, 9291139, 9638657
MAR00445: 3-Beta-Hydroxysteroid-Delta (8), Delta (7)-Isomerase | cholestenol -> lathosterol | endoplasmic reticulum | 5.3.3.5 | EBP | 10391219
MAR01510: Lathosterol Oxidase | H+ + NADPH + O2 + lathosterol -> 2 H2O + NADP+ + provitamin D3 | endoplasmic reticulum | 1.3.3.2 | SC5D or CYP7A1 | 10344195
MAR00228: 7-Dehydrocholesterol Reductase | H+ + NADPH + provitamin D3 -> cholesterol + NADP+ | endoplasmic reticulum | 1.3.1.21 | DHCR7 | 15670717 Closed in the default model.
MAR02206: Lanosterol D24-Reductase | NADP+ + lathosterol -> H+ + NADPH + 5alpha-cholesta-7,24-dien-3beta-ol | endoplasmic reticulum | 1.3.1.72 | DHCR24 | 7946524 Closed in the default model.
MAR02339: 5Alpha-Cholest-7-En-3Beta-Ol Delta7-Delta8-Isomerase | lathosterol <-> cholestenol | endoplasmic reticulum | 5.3.3.5 | EBP | 12133002, 4475632, 5810070
MAR00118: C-4 Methyl Sterol Oxidase | NAD+ + O2 + 3-keto-4-methylzymosterol -> CO2 + H+ + NADH + Zymosterol Intermediate 2 | endoplasmic reticulum | - | MSMO1 or NSDHL | -
MAR02301: Hydroxysteroid (17-Beta) Dehydrogenase 7 | 3 H+ + NADP+ + 3-keto-4-methylzymosterol <-> NADPH + 4alpha-methylzymosterol | endoplasmic reticulum | 1.1.1.270 | HSD17B7 | 10544267, 12732193, 12829805
MAR02302: Biosynthesis of Steroids Enzyme Catalyzed | 2 H2O + 4alpha-methylzymosterol -> CO2 + 6 H+ + zymosterol | endoplasmic reticulum | - | - | 11108725
MAR00114: C-3 Sterol Dehydrogenase (4-Methylzymosterol) | NAD+ + 4alpha-carboxy-4beta-methyl-5alpha-cholesta-8,24-dien-3beta-ol -> CO2 + H+ + NADH + 3-keto-4-methylzymosterol | endoplasmic reticulum | - | NSDHL | 12829805
MAR02199: 4, 4-Dimethyl-5A-Cholesta-8, 24-Dien-3B-Ol:NADP+ D14-Oxidoreductase | NADP+ + 14-demethyllanosterol <-> H+ + NADPH + 4,4-dimethyl-5alpha-cholesta-8,14,24-trien-3beta-ol | endoplasmic reticulum | 1.3.1.70 | TM7SF2 | 11969204, 7946524
MAR02300: Methylsterol Monooxygenase | H+ + NADPH + 2 O2 + 14-demethyllanosterol -> 2 H2O + NADP+ + 4alpha-carboxy-4beta-methyl-5alpha-cholesta-8,24-dien-3beta-ol | endoplasmic reticulum | 1.14.13.72 | - | 14653780, 6299366, 7430141
MAR02147: Presqualene Diphosphate:Farnesyl-Diphosphate Farnesyltransferase | H+ + NADPH + presqualene-PP <-> NADP+ + PPi + squalene | endoplasmic reticulum | 2.5.1.21 | FDFT1 | 10449533, 1527001, 7864626, 8509416
MAR02026: Farnesyl-Diphosphate:Farnesyl-Diphosphate Farnesyltransferase | 2 farnesyl-PP <-> PPi + presqualene-PP | endoplasmic reticulum | 2.5.1.21 | FDFT1 | 11108725, 1527001, 17180682, 7864626, 8509416
MAR03536: RE3180C | 3 24,25-dihydrolanosterol + CO2 <-> 2 H2O + 3 4,4-Dimethylcholesta-8(9),14-Dien-3Beta-Ol + 4 One Carbon Unit | cytosol | - | - | 11111101
MAR03420: Delta14-Sterol Reductase | H+ + NADPH + 4,4-Dimethylcholesta-8(9),14-Dien-3Beta-Ol <-> 4,4-dimethyl-5alpha-cholesta-8-en-3-beta-ol + NADP+ | cytosol | 1.3.1.70 | TM7SF2 | 11111101
MAR03598: RE3181C | CO2 + 3 lanosterol -> 3 4,4-dimethyl-5alpha-cholesta-8,14,24-trien-3beta-ol + 2 H2O + 4 One Carbon Unit | cytosol | - | - | 11111101
MAR09942: Hydrolysis of 1-Gamma-Linolenoyl-Cholesterol, Cholesterol-Ester (18:3, Delta 6, 9, 12) | H2O + 1-Gamma-Linolenoyl-Cholesterol, Cholesterol-Ester (18:3, Delta 6, 9, 12) -> cholesterol + gamma-linolenate + H+ | lysosome | 3.1.1.13 | LIPA or CEL | 377822 Closed in the default model.
MAR09943: Hydrolysis of 1-Linoleoyl-Cholesterol, Cholesterol-Ester (18:2, Delta 9, 12) | H2O + 1-Linoleoyl-Cholesterol, Cholesterol-Ester (18:2, Delta 9, 12) -> cholesterol + H+ + linoleate | lysosome | 3.1.1.13 | LIPA or CEL | 377822 Closed in the default model.
MAR09944: Hydrolysis of 1-Vaccenoyl-Cholesterol, Cholesterol-Ester (18:1, Delta 11) | H2O + 1-Vaccenoyl-Cholesterol, Cholesterol-Ester (18:1, Delta 11) -> cholesterol + cis-vaccenic acid + H+ | lysosome | 3.1.1.13 | LIPA or CEL | 377822 Closed in the default model.
MAR09945: Hydrolysis of 1-Timnodnoyl-Cholesterol, Cholesterol-Ester (20:5, Delta 5, 8, 11, 14, 17) | H2O + 1-Timnodnoyl-Cholesterol, Cholesterol-Ester (20:5, Delta 5,8,11,14,17) -> cholesterol + EPA + H+ | lysosome | 3.1.1.13 | LIPA or CEL | 377822 Closed in the default model.
MAR09946: Hydrolysis of Cholesteryl Arachidonate, Cholesterol-Ester (20:4, Delta 5, 8, 11, 14) | H2O + Cholesteryl Arachidonate, Cholesterol-Ester (20:4, Delta 5,8,11,14) -> arachidonate + cholesterol + H+ | lysosome | 3.1.1.13 | LIPA or CEL | 377822 Closed in the default model.
MAR09947: Hydrolysis of Cholesteryl Docosahexanoate, Cholesterol-Ester (22:6, Delta 4, 7, 10, 13, 16, 19) | H2O + Cholesteryl Docosahexanoate, Cholesterol-Ester (22:6, Delta 4,7,10,13,16,19) -> cholesterol + DHA + H+ | lysosome | 3.1.1.13 | LIPA or CEL | 377822 Closed in the default model.
MAR11506: Formation of Mevalonate-Lactone | (R)-mevalonate + H+ -> H2O + Mevalonate-Lactone | cytosol | - | - | 11522061 Closed in the default model.